AGORA2 Blautia nov ERR2221260: NAD metabolism
Organism: Blautia nov ERR2221260
15 reactions and 12 genes.

1. L-aspartate oxidase (ASPO1), EC 1.4.3.16
   L-aspartate + H2O + O2 => Hydrogen peroxide + Ammonium + Oxaloacetate  (cytosol)
   Genes: ERR2221260.contigs.RAST.CDS.899

2. L-aspartate oxidase (ASPO5), EC 1.4.3.16
   L-aspartate + Fumarate => H+ + Iminoaspartate + Succinate  (cytosol)

3. quinolinate synthase (QULNS), EC 4.1.99.-
   Dihydroxyacetone phosphate + Iminoaspartate => 2 H2O + phosphate + quinolinate(2-)  (cytosol)
   Genes: ERR2221260.contigs.RAST.CDS.902

4. Nicotinate-Nucleotide Diphosphorylase (Carboxylating) (NNDPR), EC 2.4.2.19
   2 H+ + 5-Phospho-alpha-D-ribose 1-diphosphate + quinolinate(2-) => CO2 + Nicotinate D-ribonucleotide + Diphosphate  (cytosol)
   Genes: ERR2221260.contigs.RAST.CDS.900

5. Nicotinate-Nucleotide Adenylyltransferase (NNATr), EC 2.7.7.1, 2.7.7.18
   ATP + H+ + Nicotinate D-ribonucleotide => Deamino-NAD+ + Diphosphate  (cytosol)
   Genes: ERR2221260.contigs.RAST.CDS.3316

6. NAD synthase (nh3) (NADS1), EC 6.3.1.5, 6.3.5.1
   ATP + Deamino-NAD+ + Ammonium => AMP + H+ + NAD+ + Diphosphate  (cytosol)
   Genes: ERR2221260.contigs.RAST.CDS.1744

7. NAD Synthase (Glutamine-Hydrolysing) (NADS2), EC 6.3.5.1
   ATP + Deamino-NAD+ + L-glutamine + H2O => AMP + L-glutamate + H+ + NAD+ + Diphosphate  (cytosol)
   Genes: ERR2221260.contigs.RAST.CDS.1744

8. Nicotinate-nucleotide dimethylbenzimidazole phosphoribosyltransferase (NNDMBRT), EC 2.4.2.21
   5,6-Dimethylbenzimidazole + Nicotinate D-ribonucleotide => N1-(5-Phospho-alpha-D-ribosyl)-5,6-dimethylbenzimidazole + H+ + Nicotinate  (cytosol)
   Genes: ERR2221260.contigs.RAST.CDS.2539

9. NAPRTase (NAPRT), EC 2.4.2.11
   H+ + Nicotinate + 5-Phospho-alpha-D-ribose 1-diphosphate => Nicotinate D-ribonucleotide + Diphosphate  (cytosol)
   Genes: ERR2221260.contigs.RAST.CDS.378

10. Nicotinate D-Ribonucleotide Phosphohydrolase (NT5C), EC 3.1.3.-, 3.1.3.5
   H2O + Nicotinate D-ribonucleotide => Nicotinate D-ribonucleoside + phosphate  (cytosol)
   Genes: ERR2221260.contigs.RAST.CDS.2581 or ERR2221260.contigs.RAST.CDS.2814 or ERR2221260.contigs.RAST.CDS.2813

11. nucleotide phosphatase (NP1_r), EC 2.4.2.1
   H+ + Nicotinate + alpha-D-Ribose 1-phosphate <=> Nicotinate D-ribonucleoside + phosphate  (cytosol)
   Genes: ERR2221260.contigs.RAST.CDS.2708

12. L-aspartate oxidase (ASPO6), EC 1.4.3.16
   L-aspartate + O2 => Hydrogen peroxide + H+ + Iminoaspartate  (cytosol)
   Genes: ERR2221260.contigs.RAST.CDS.899

13. NAD Kinase (NADK), EC 2.7.1.23
   ATP + NAD+ => ADP + H+ + NADP+  (cytosol)
   Genes: ERR2221260.contigs.RAST.CDS.1620

14. NAD kinase (dTTP) (NADK2), EC 2.7.1.23
   dTTP + NAD+ => dTDP + H+ + NADP+  (cytosol)
   Genes: ERR2221260.contigs.RAST.CDS.1620

15. Purine-Nucleoside Phosphorylase (PNP), EC 2.4.2.-, 2.4.2.1
   phosphate + N-Ribosylnicotinamide <=> H+ + Nicotinamide + alpha-D-Ribose 1-phosphate  (cytosol)
   Genes: ERR2221260.contigs.RAST.CDS.2708